One subsystem of 2024856.0 (lanl/friendlyNets), a genome-scale metabolic model of Roseibacillus sp.: 13 reactions and 10 genes.
The model file names no subsystems; reactions are grouped by the subsystem or pathway that their identifiers have in BiGG, VMH, KEGG or MetaCyc, so a group may be only a fragment of its pathway.

1. L-Tyrosine:2-oxoglutarate aminotransferase, EC 2.6.1.1, 2.6.1.5, 2.6.1.57
   2-Oxoglutarate + L-Tyrosine <-> L-Glutamate + p-hydroxyphenylpyruvate  (cytosol)
   Genes: MCH2063714.1 or MCH2062261.1 or MCH2062739.1 or MCH2063579.1

2. rxn04674, EC 2.1.1.163
   Demethylphylloquinone + S-Adenosyl-L-methionine -> Vitamin K1 + S-Adenosyl-homocysteine + H+  (cytosol)
   Genes: MCH2063715.1

3. Chorismate hydroxymutase, EC 5.4.4.2, 5.4.99.6
   Chorismate <-> Isochorismate  (cytosol)
   Genes: MCH2062609.1 or MCH2062609.1

4. 2-succinyl-5-enolpyruvyl-6-hydroxy-3-cyclohexene-1-carboxylate synthase, EC 2.2.1.9
   Isochorismate + 2-Oxoglutarate + H+ -> CO2 + 2-Succinyl-5-enolpyruvyl-6-hydroxy-3-cyclohexene-1-carboxylate  (cytosol)
   Genes: MCH2062610.1

5. 2-succinyl-6-hydroxy-2,4-cyclohexadiene-1-carboxylate synthase, EC 4.2.99.20
   2-Succinyl-5-enolpyruvyl-6-hydroxy-3-cyclohexene-1-carboxylate -> SHCHC + Pyruvate  (cytosol)
   Genes: MCH2062611.1

6. (1R,6R)-6-hydroxy-2-succinylcyclohexa-2,4-diene-1-carboxylate hydrolyase (2-succinylbenzoate-forming), EC 4.2.1.113
   SHCHC -> H2O + Succinylbenzoate  (cytosol)

7. O-Succinylbenzoate:CoA ligase (AMP-forming), EC 6.2.1.26
   Succinylbenzoate + ATP + CoA -> PPi + AMP + H+ + Succinylbenzoyl-CoA  (cytosol)
   Genes: MCH2062615.1

8. 4-(2-carboxyphenyl)-4-oxobutanoyl-CoA dehydratase (cyclizing), EC 4.1.3.36
   H+ + Succinylbenzoyl-CoA -> 1,4-Dihydroxy-2-naphthoyl-CoA + H2O  (cytosol)
   Genes: MCH2062612.1

9. chorismate pyruvate-lyase (4-hydroxybenzoate-forming), EC 4.1.3.40
   Chorismate -> 4-Hydroxybenzoate + Pyruvate  (cytosol)

10. all-trans-octaprenyl-diphosphate:4-hydroxybenzoate 3-octaprenyltransferase, EC 2.5.1.-, 2.5.1.39
   4-Hydroxybenzoate + Farnesylfarnesylgeraniol -> 3-Octaprenyl-4-hydroxybenzoate + PPi + H+  (cytosol)

11. rxn03396, EC 1.14.13.-
   2-Octaprenyl-6-methoxyphenol + NADPH + O2 -> H2O + NADP + H+ + 2-Octaprenyl-6-methoxy-1,4-benzoquinone  (cytosol)

12. rxn03397_c0, EC 2.1.1.201
   2-Octaprenyl-6-methoxy-1,4-benzoquinone + S-Adenosyl-L-methionine -> 2-Octaprenyl-3-methyl-6-methoxy-1,4-benzoquinone + S-Adenosyl-homocysteine + H+  (cytosol)
   Genes: MCH2063715.1

13. 2-Octaprenyl-3-methyl-6-methoxy-1,4-benzoquinone ,NADPH2:oxygen oxidoreductase, EC 1.14.13.-
   NADPH + O2 + H+ + 2-Octaprenyl-3-methyl-6-methoxy-1,4-benzoquinone -> 2-Octaprenyl-3-methyl-5-hydroxy-6-methoxy-1,4-benzoquinone + H2O + NADP  (cytosol)

Subsystem: Ubiquinone and other terpenoid-quinone biosynthesis